Pathway: Carbon metabolism - Bacteroides faecium
KEGG pathway bfc01200
Organism: Bacteroides faecium (Prokaryotes > Bacteria > Bacteroidota > Bacteroides)
Projected from a reference pathway through KEGG orthologs, so not all of it need apply to this organism.
Class: Pathway map

Carbon metabolism is the most basic aspect of life. This map presents an overall view of central carbon metabolism, where the number of carbons is shown for each compound denoted by a circle, excluding a cofactor (CoA, CoM, THF, or THMPT) that is replaced by an asterisk. The map contains carbon utilization pathways of glycolysis (map00010), pentose phosphate pathway (map00030), and citrate cycle (map00020), and six known carbon fixation pathways (map00710 and map00720) as well as some pathways of methane metabolism (map00680). The six carbon fixation pathways are: (1) reductive pentose phosphate cycle (Calvin cycle) in plants and cyanobacteria that perform oxygenic photosynthesis, (2) reductive citrate cycle in photosynthetic green sulfur bacteria and some chemolithoautotrophs, (3) 3-hydroxypropionate bi-cycle in photosynthetic green nonsulfur bacteria, two variants of 4-hydroxybutyrate pathways in Crenarchaeota called (4) hydroxypropionate-hydroxybutyrate cycle and (5) dicarboxylate-hydroxybutyrate cycle, and (6) reductive acetyl-CoA pathway in methanogenic bacteria.

[Pentose phosphate pathway (Pentose phosphate cycle) (module M00004, complete in this genome)]
1) beta-D-Glucose 6-phosphate => D-Glucono-1,5-lactone 6-phosphate. beta-D-Glucose 6-phosphate + NADP+ <=> D-Glucono-1,5-lactone 6-phosphate + NADPH + H+ (R02736, EC 1.1.1.363, 1.1.1.49). Catalysed by glucose-6-phosphate 1-dehydrogenase: zwf (BacF7301_16665). Alternatively: beta-D-Glucose 6-phosphate + NAD+ <=> D-Glucono-1,5-lactone 6-phosphate + NADH + H+ (R10907, EC 1.1.1.363). Catalysed by glucose-6-phosphate 1-dehydrogenase: zwf.
2) D-Glucono-1,5-lactone 6-phosphate => 6-Phospho-D-gluconate. D-Glucono-1,5-lactone 6-phosphate + H2O <=> 6-Phospho-D-gluconate (R02035, EC 3.1.1.31). Catalysed by 6-phosphogluconolactonase: pgl (BacF7301_16670); 6-phosphogluconolactonase: BacF7301_11835.
3) 6-Phospho-D-gluconate => D-Ribulose 5-phosphate. 6-Phospho-D-gluconate + NADP+ <=> D-Ribulose 5-phosphate + CO2 + NADPH + H+ (R01528, EC 1.1.1.44). Catalysed by 6-phosphogluconate dehydrogenase: gnd (BacF7301_16660). Alternatively: 6-Phospho-D-gluconate + NAD+ <=> D-Ribulose 5-phosphate + CO2 + NADH + H+ (R10221, EC 1.1.1.343). Catalysed by 6-phosphogluconate dehydrogenase: gnd.
4) D-Ribulose 5-phosphate <=> D-Xylulose 5-phosphate (R01529, EC 5.1.3.1). Catalysed by ribulose-phosphate 3-epimerase: rpe (BacF7301_09580).
5) From the product of step 3: D-Ribulose 5-phosphate <=> D-Ribose 5-phosphate. D-Ribose 5-phosphate <=> D-Ribulose 5-phosphate (R01056, EC 5.3.1.6). Catalysed by ribose 5-phosphate isomerase A: rpiA (BacF7301_25055); ribose 5-phosphate isomerase B: rpiB (BacF7301_15490).
6) D-Ribose 5-phosphate + D-Xylulose 5-phosphate <=> Sedoheptulose 7-phosphate + D-Glyceraldehyde 3-phosphate. Sedoheptulose 7-phosphate + D-Glyceraldehyde 3-phosphate <=> D-Ribose 5-phosphate + D-Xylulose 5-phosphate (R01641, EC 2.2.1.1). Catalysed by transketolase: BacF7301_15495.
7) Sedoheptulose 7-phosphate + D-Glyceraldehyde 3-phosphate <=> D-Erythrose 4-phosphate + D-Fructose 6-phosphate (R08575, EC 2.2.1.2). Catalysed by transaldolase: fsa (BacF7301_23190).
8) D-Erythrose 4-phosphate + D-Xylulose 5-phosphate <=> D-Fructose 6-phosphate + D-Glyceraldehyde 3-phosphate. D-Fructose 6-phosphate + D-Glyceraldehyde 3-phosphate <=> D-Erythrose 4-phosphate + D-Xylulose 5-phosphate (R01067, EC 2.2.1.1). Catalysed by transketolase: BacF7301_15495.
9) D-Fructose 6-phosphate <=> alpha-D-Glucose 6-phosphate. alpha-D-Glucose 6-phosphate <=> D-Fructose 6-phosphate (R13199, EC 5.3.1.9). Catalysed by glucose-6-phosphate isomerase: BacF7301_25625.
10) alpha-D-Glucose 6-phosphate <=> beta-D-Glucose 6-phosphate (R02739, EC 5.3.1.9). Catalysed by glucose-6-phosphate isomerase: BacF7301_25625.

[Glycolysis (Embden-Meyerhof pathway), glucose => pyruvate (module M00001, complete in this genome)]
1) alpha-D-Glucose => alpha-D-Glucose 6-phosphate. ATP + alpha-D-Glucose <=> ADP + alpha-D-Glucose 6-phosphate (R01786, EC 2.7.1.1, 2.7.1.2). Catalysed by hexokinase: BacF7301_24245; glucokinase: BacF7301_01345, BacF7301_13555.
2) alpha-D-Glucose 6-phosphate <=> D-Fructose 6-phosphate. Reaction R13199 (BacF7301_25625), as in step 9 of module M00004.
3) D-Fructose 6-phosphate => D-Fructose 1,6-bisphosphate. ATP + D-Fructose 6-phosphate <=> ADP + D-Fructose 1,6-bisphosphate (R00756, EC 2.7.1.11). Catalysed by 6-phosphofructokinase 1: pfkA (BacF7301_25340); ATP-dependent phosphofructokinase / diphosphate-dependent phosphofructokinase: BacF7301_06185.
4) D-Fructose 1,6-bisphosphate <=> Glycerone phosphate + D-Glyceraldehyde 3-phosphate (R01068, EC 4.1.2.13). Catalysed by fructose-bisphosphate aldolase, class II: BacF7301_23470; fructose-bisphosphate aldolase, class I: BacF7301_23195.
5) Glycerone phosphate <=> D-Glyceraldehyde 3-phosphate. D-Glyceraldehyde 3-phosphate <=> Glycerone phosphate (R01015, EC 5.3.1.1). Catalysed by triosephosphate isomerase (TIM): BacF7301_09345.
6) D-Glyceraldehyde 3-phosphate <=> 3-Phospho-D-glyceroyl phosphate. D-Glyceraldehyde 3-phosphate + Orthophosphate + NAD+ <=> 3-Phospho-D-glyceroyl phosphate + NADH + H+ (R01061, EC 1.2.1.12). Catalysed by glyceraldehyde 3-phosphate dehydrogenase (phosphorylating): gap (BacF7301_11130).
7) 3-Phospho-D-glyceroyl phosphate <=> 3-Phospho-D-glycerate. ATP + 3-Phospho-D-glycerate <=> ADP + 3-Phospho-D-glyceroyl phosphate (R01512, EC 2.7.2.3). Catalysed by phosphoglycerate kinase: BacF7301_23365.
8) 3-Phospho-D-glycerate <=> 2-Phospho-D-glycerate. 2-Phospho-D-glycerate <=> 3-Phospho-D-glycerate (R01518, EC 5.4.2.11, 5.4.2.12). Catalysed by 2,3-bisphosphoglycerate-dependent phosphoglycerate mutase: gpmA (BacF7301_23200); 2,3-bisphosphoglycerate-independent phosphoglycerate mutase: BacF7301_06530; 2,3-bisphosphoglycerate-independent phosphoglycerate mutase: BacF7301_01035.
9) 2-Phospho-D-glycerate <=> Phosphoenolpyruvate. 2-Phospho-D-glycerate <=> Phosphoenolpyruvate + H2O (R00658, EC 4.2.1.11). Catalysed by enolase 1/2/3: eno (BacF7301_13135).
10) Phosphoenolpyruvate => Pyruvate. ATP + Pyruvate <=> ADP + Phosphoenolpyruvate (R00200, EC 2.7.1.40). Catalysed by pyruvate kinase: pyk (BacF7301_03325).

[Citrate cycle (TCA cycle, Krebs cycle) (module M00009, complete in this genome)]
1) Acetyl-CoA + Oxaloacetate <=> Citrate. Citrate + CoA <=> Acetyl-CoA + H2O + Oxaloacetate (R00351, EC 2.3.3.1). Catalysed by citrate synthase: BacF7301_25360.
2) Citrate => Isocitrate. Citrate <=> cis-Aconitate + H2O (R01325, EC 4.2.1.3). Catalysed by aconitate hydratase: BacF7301_25370. Then: Isocitrate <=> cis-Aconitate + H2O (R01900, EC 4.2.1.3). Catalysed by aconitate hydratase: BacF7301_25370. Alternatively: Citrate <=> Isocitrate (R01324, EC 4.2.1.3). Catalysed by aconitate hydratase: BacF7301_25370.
3) Isocitrate => 2-Oxoglutarate. Isocitrate + NADP+ <=> Oxalosuccinate + NADPH + H+ (R01899, EC 1.1.1.42). Catalysed by isocitrate dehydrogenase: icd (BacF7301_25365). Then: Oxalosuccinate <=> 2-Oxoglutarate + CO2 (R00268, EC 1.1.1.42). Catalysed by isocitrate dehydrogenase: icd. Alternatively: Isocitrate + NADP+ <=> 2-Oxoglutarate + CO2 + NADPH + H+ (R00267, EC 1.1.1.42). Catalysed by isocitrate dehydrogenase: icd.
4) 2-Oxoglutarate + Enzyme N6-(lipoyl)lysine => [Dihydrolipoyllysine-residue succinyltransferase] S-succinyldihydrolipoyllysine. Reaction R00621 then R03316 or R01700. No gene is listed for this step.
5) [Dihydrolipoyllysine-residue succinyltransferase] S-succinyldihydrolipoyllysine => Succinyl-CoA + Enzyme N6-(dihydrolipoyl)lysine. Succinyl-CoA + Enzyme N6-(dihydrolipoyl)lysine <=> CoA + [Dihydrolipoyllysine-residue succinyltransferase] S-succinyldihydrolipoyllysine (R02570, EC 2.3.1.61). Catalysed by 2-oxoglutarate dehydrogenase E2 component (dihydrolipoamide succinyltransferase): BacF7301_15240.
6) Enzyme N6-(dihydrolipoyl)lysine => Enzyme N6-(lipoyl)lysine. Enzyme N6-(dihydrolipoyl)lysine + NAD+ <=> Enzyme N6-(lipoyl)lysine + NADH + H+ (R07618, EC 1.8.1.4). Catalysed by dihydrolipoyl dehydrogenase: lpdA (BacF7301_05025), lpdA (BacF7301_15230).
Alternative to steps 4-5: 2-Oxoglutarate <=> Succinyl-CoA. 2 Reduced ferredoxin + Succinyl-CoA + CO2 + 2 H+ <=> 2 Oxidized ferredoxin + 2-Oxoglutarate + CoA (R01197, EC 1.2.7.11, 1.2.7.3). Catalysed by 2-oxoglutarate/2-oxoacid ferredoxin oxidoreductase subunit alpha: BacF7301_03170, BacF7301_15380; 2-oxoglutarate/2-oxoacid ferredoxin oxidoreductase subunit beta: BacF7301_03175, BacF7301_15370; 2-oxoglutarate ferredoxin oxidoreductase subunit delta: BacF7301_15385; 2-oxoglutarate ferredoxin oxidoreductase subunit gamma: BacF7301_15365.
7) Succinyl-CoA <=> Succinate. ATP + Succinate + CoA <=> ADP + Orthophosphate + Succinyl-CoA (R00405, EC 6.2.1.5). Catalysed by succinyl-CoA synthetase alpha subunit: sucD (BacF7301_18645); succinyl-CoA synthetase beta subunit: sucC (BacF7301_18640).
8) Succinate <=> Fumarate. Quinone + Succinate <=> Hydroquinone + Fumarate (R02164, EC 1.3.5.1). Catalysed by succinate dehydrogenase flavoprotein subunit: BacF7301_04050; succinate dehydrogenase iron-sulfur subunit: BacF7301_04055; succinate dehydrogenase cytochrome b subunit: BacF7301_04045.
9) Fumarate <=> (S)-Malate. (S)-Malate <=> Fumarate + H2O (R01082, EC 4.2.1.2). Catalysed by fumarate hydratase, class I: BacF7301_00565.
10) (S)-Malate <=> Oxaloacetate. (S)-Malate + NAD+ <=> Oxaloacetate + NADH + H+ (R00342, EC 1.1.1.37). Catalysed by malate dehydrogenase: BacF7301_01510, mdh (BacF7301_08850).

[Glycine cleavage system (module M00621, complete in this genome)]
1) Glycine + Lipoylprotein <=> [Protein]-S8-aminomethyldihydrolipoyllysine + CO2 (R03425, EC 1.4.4.2). Catalysed by glycine cleavage system P protein (glycine dehydrogenase): gcvP (BacF7301_17035).
2) [Protein]-S8-aminomethyldihydrolipoyllysine + Tetrahydrofolate <=> Dihydrolipoylprotein + 5,10-Methylenetetrahydrofolate + Ammonia (R04125, EC 2.1.2.10). Catalysed by glycine cleavage system T protein (aminomethyltransferase): gcvT (BacF7301_13175).
3) Dihydrolipoylprotein => Lipoylprotein. Dihydrolipoylprotein + NAD+ <=> Lipoylprotein + NADH + H+ (R03815, EC 1.8.1.4). Catalysed by dihydrolipoyl dehydrogenase: lpdA.
4) From the substrate of step 2: Glycine + Tetrahydrofolate => Ammonia + 5,10-Methylenetetrahydrofolate. Glycine + Tetrahydrofolate + NAD+ <=> 5,10-Methylenetetrahydrofolate + Ammonia + CO2 + NADH + H+ (R01221, EC 1.4.1.27). Catalysed by glycine cleavage system P protein (glycine dehydrogenase): gcvP; dihydrolipoyl dehydrogenase: lpdA; glycine cleavage system T protein (aminomethyltransferase): gcvT; glycine cleavage system H protein: gcvH (BacF7301_01565).

[Serine biosynthesis, glycerate-3P => serine (module M00020, complete in this genome)]
1) 3-Phospho-D-glycerate => 3-Phosphonooxypyruvate. 3-Phospho-D-glycerate + NAD+ <=> 3-Phosphonooxypyruvate + NADH + H+ (R01513, EC 1.1.1.95). Catalysed by D-3-phosphoglycerate dehydrogenase / 2-oxoglutarate reductase: BacF7301_17005.
2) 3-Phosphonooxypyruvate => O-Phospho-L-serine. O-Phospho-L-serine + 2-Oxoglutarate <=> 3-Phosphonooxypyruvate + L-Glutamate (R04173, EC 2.6.1.52). Catalysed by phosphoserine aminotransferase: serC (BacF7301_17000).
3) O-Phospho-L-serine => L-Serine. O-Phospho-L-serine + H2O <=> L-Serine + Orthophosphate (R00582, EC 3.1.3.3). Catalysed by phosphoserine phosphatase: serB (BacF7301_18430).

[Pyruvate oxidation, pyruvate => acetyl-CoA (module M00307, complete in this genome)]
1) Pyruvate + Thiamin diphosphate => 2-(alpha-Hydroxyethyl)thiamine diphosphate. Reaction R00014. No gene is listed for this step.
2) 2-(alpha-Hydroxyethyl)thiamine diphosphate + Enzyme N6-(lipoyl)lysine => [Dihydrolipoyllysine-residue acetyltransferase] S-acetyldihydrolipoyllysine + Thiamin diphosphate. Reaction R03270. No gene is listed for this step.
3) [Dihydrolipoyllysine-residue acetyltransferase] S-acetyldihydrolipoyllysine => Acetyl-CoA + Enzyme N6-(dihydrolipoyl)lysine. Reaction R02569. No gene is listed for this step.
Alternative to steps 1-3: Pyruvate => Acetyl-CoA. Pyruvate + CoA + NAD+ <=> Acetyl-CoA + CO2 + NADH + H+ (R00209, EC 1.2.1.104). Catalysed by dihydrolipoyl dehydrogenase: lpdA. Alternatively: 2 Reduced ferredoxin + Acetyl-CoA + CO2 + 2 H+ <=> 2 Oxidized ferredoxin + Pyruvate + CoA (R01196, EC 1.2.7.1, 1.2.7.11). Catalysed by 2-oxoglutarate/2-oxoacid ferredoxin oxidoreductase subunit alpha: BacF7301_03170, BacF7301_15380; 2-oxoglutarate/2-oxoacid ferredoxin oxidoreductase subunit beta: BacF7301_03175, BacF7301_15370; pyruvate-ferredoxin/flavodoxin oxidoreductase: nifJ (BacF7301_23620). Alternatively: Pyruvate + CoA + Oxidized flavodoxin <=> Acetyl-CoA + CO2 + Reduced flavodoxin (R10866, EC 1.2.8.1). Catalysed by pyruvate-ferredoxin/flavodoxin oxidoreductase: nifJ.
4) Enzyme N6-(dihydrolipoyl)lysine => Enzyme N6-(lipoyl)lysine. Reaction R07618 (lpdA), as in step 6 of module M00009.

[Cysteine biosynthesis, serine => cysteine (module M00021, complete in this genome)]
1) L-Serine => O-Acetyl-L-serine. L-Serine + Acetyl-CoA <=> O-Acetyl-L-serine + CoA (R00586, EC 2.3.1.30). Catalysed by serine O-acetyltransferase: BacF7301_05485.
2) O-Acetyl-L-serine + Hydrogen sulfide => L-Cysteine. O-Acetyl-L-serine + Hydrogen sulfide <=> L-Cysteine + Acetate (R00897, EC 2.5.1.47). Catalysed by cysteine synthase: cysK (BacF7301_04320), cysK (BacF7301_24165).

[Phosphate acetyltransferase-acetate kinase pathway, acetyl-CoA => acetate (module M00579, complete in this genome)]
1) Acetyl-CoA <=> Acetyl phosphate. Acetyl-CoA + Orthophosphate <=> CoA + Acetyl phosphate (R00230, EC 2.3.1.8). Catalysed by phosphate acetyltransferase: pta (BacF7301_07900).
2) Acetyl phosphate <=> Acetate. ATP + Acetate <=> ADP + Acetyl phosphate (R00315, EC 2.7.2.1). Catalysed by acetate kinase: BacF7301_07905.

[CAM (Crassulacean acid metabolism), light (module M00169, complete in this genome)]
1) (S)-Malate <=> Pyruvate + CO2. (S)-Malate + NADP+ <=> Pyruvate + CO2 + NADPH + H+ (R00216, EC 1.1.1.40). Catalysed by malate dehydrogenase (oxaloacetate-decarboxylating)(NADP+): BacF7301_24870.
2) Pyruvate => Phosphoenolpyruvate. ATP + Pyruvate + Orthophosphate <=> AMP + Phosphoenolpyruvate + Diphosphate (R00206, EC 2.7.9.1). Catalysed by pyruvate, orthophosphate dikinase: BacF7301_19700.

[Semi-phosphorylative Entner-Doudoroff pathway, gluconate => glycerate-3P (module M00308, partly present)]
1) D-Gluconic acid => 2-Dehydro-3-deoxy-D-gluconate. Reaction R01538. No gene is listed for this step.
2) 2-Dehydro-3-deoxy-D-gluconate => 2-Dehydro-3-deoxy-6-phospho-D-gluconate. ATP + 2-Dehydro-3-deoxy-D-gluconate <=> ADP + 2-Dehydro-3-deoxy-6-phospho-D-gluconate (R01541, EC 2.7.1.45). Catalysed by 2-dehydro-3-deoxygluconokinase: BacF7301_20805.
3) 2-Dehydro-3-deoxy-6-phospho-D-gluconate <=> D-Glyceraldehyde 3-phosphate + Pyruvate (R05605, EC 4.1.2.14). Catalysed by 2-dehydro-3-deoxyphosphogluconate aldolase / (4S)-4-hydroxy-2-oxoglutarate aldolase: BacF7301_20800.
4) D-Glyceraldehyde 3-phosphate <=> 3-Phospho-D-glyceroyl phosphate. Reaction R01061 (gap), as in step 6 of module M00001.
5) 3-Phospho-D-glyceroyl phosphate <=> 3-Phospho-D-glycerate. Reaction R01512 (BacF7301_23365), as in step 7 of module M00001.

[Propanoyl-CoA metabolism, propanoyl-CoA => succinyl-CoA (module M00741, partly present)]
1) Propanoyl-CoA => (S)-Methylmalonyl-CoA. ATP + Propanoyl-CoA + HCO3- <=> ADP + Orthophosphate + (S)-Methylmalonyl-CoA (R01859, EC 6.4.1.3). Catalysed by propionyl-CoA carboxylase beta subunit: BacF7301_22095, BacF7301_24715.
2) (S)-Methylmalonyl-CoA => (R)-Methylmalonyl-CoA. (R)-Methylmalonyl-CoA <=> (S)-Methylmalonyl-CoA (R02765, EC 5.1.99.1). Catalysed by methylmalonyl-CoA/ethylmalonyl-CoA epimerase: mce (BacF7301_23440).
3) (R)-Methylmalonyl-CoA <=> Succinyl-CoA (R00833, EC 5.4.99.2). Catalysed by methylmalonyl-CoA mutase: scpA (BacF7301_25500), mutA (BacF7301_25505).

[Further reactions]
Acetyl-CoA => Malonyl-CoA. ATP + Acetyl-CoA + HCO3- <=> ADP + Orthophosphate + Malonyl-CoA (R00742, EC 6.4.1.2). Catalysed by acetyl-CoA carboxylase, biotin carboxylase subunit: accC (BacF7301_22090), accC (BacF7301_24705).
(2S)-Ethylmalonyl-CoA <=> (2R)-Ethylmalonyl-CoA (R09979, EC 5.1.99.1). Catalysed by methylmalonyl-CoA/ethylmalonyl-CoA epimerase: mce.
D-Erythrose 4-phosphate + Glycerone phosphate => Sedoheptulose 1,7-bisphosphate. Sedoheptulose 1,7-bisphosphate <=> Glycerone phosphate + D-Erythrose 4-phosphate (R01829, EC 4.1.2.13). Catalysed by fructose-bisphosphate aldolase, class II: BacF7301_23470; fructose-bisphosphate aldolase, class I: BacF7301_23195.
Pyruvate => Oxaloacetate. ATP + Pyruvate + HCO3- <=> ADP + Orthophosphate + Oxaloacetate (R00344, EC 6.4.1.1). Catalysed by pyruvate carboxylase subunit B: BacF7301_04060, BacF7301_23505.
Hydrogen peroxide => Oxygen. 2 Hydrogen peroxide <=> Oxygen + 2 H2O (R00009, EC 1.11.1.6). Catalysed by catalase: BacF7301_10125, BacF7301_24885.
Glycine => L-Serine. 5,10-Methylenetetrahydrofolate + Glycine + H2O <=> Tetrahydrofolate + L-Serine (R00945, EC 2.1.2.1). Catalysed by glycine hydroxymethyltransferase: BacF7301_19115.
Hydroxypyruvate => D-Glycerate. D-Glycerate + NAD+ <=> Hydroxypyruvate + NADH + H+ (R01388, EC 1.1.1.29). Catalysed by glycerate dehydrogenase: BacF7301_16730.
Acetate => Acetyl-CoA. ATP + Acetate + CoA <=> AMP + Diphosphate + Acetyl-CoA (R00235, EC 6.2.1.1). Catalysed by acetyl-CoA synthetase: BacF7301_07400.
Formate + Tetrahydrofolate => 10-Formyltetrahydrofolate. Tetrahydrofolate + Formate + ATP <=> ADP + Orthophosphate + 10-Formyltetrahydrofolate (R00943, EC 6.3.4.3). Catalysed by formate--tetrahydrofolate ligase: BacF7301_19120.
10-Formyltetrahydrofolate => 5,10-Methenyltetrahydrofolate. 5,10-Methenyltetrahydrofolate + H2O <=> 10-Formyltetrahydrofolate + H+ (R01655, EC 3.5.4.9). Catalysed by methylenetetrahydrofolate dehydrogenase (NADP+) / methenyltetrahydrofolate cyclohydrolase: folD (BacF7301_23030); methenyltetrahydrofolate cyclohydrolase: BacF7301_02080.
5,10-Methenyltetrahydrofolate => 5,10-Methylenetetrahydrofolate. 5,10-Methylenetetrahydrofolate + NADP+ <=> 5,10-Methenyltetrahydrofolate + NADPH (R01220, EC 1.5.1.5). Catalysed by methylenetetrahydrofolate dehydrogenase (NADP+) / methenyltetrahydrofolate cyclohydrolase: folD.
5,10-Methylenetetrahydrofolate => 5-Methyltetrahydrofolate. 5-Methyltetrahydrofolate + NAD+ <=> 5,10-Methylenetetrahydrofolate + NADH + H+ (R07168, EC 1.5.1.54). Catalysed by methylenetetrahydrofolate reductase (NADH): metF (BacF7301_08335).
Oxaloacetate => Phosphoenolpyruvate. ATP + Oxaloacetate <=> ADP + Phosphoenolpyruvate + CO2 (R00341, EC 4.1.1.49). Catalysed by phosphoenolpyruvate carboxykinase (ATP): pckA (BacF7301_02630).
D-Ribose 5-phosphate <=> 5-Phospho-alpha-D-ribose 1-diphosphate. ATP + D-Ribose 5-phosphate <=> AMP + 5-Phospho-alpha-D-ribose 1-diphosphate (R01049, EC 2.7.6.1). Catalysed by ribose-phosphate pyrophosphokinase: BacF7301_18845.
2-Oxoglutarate => Succinyl-CoA. 2-Oxoglutarate + CoA + NAD+ <=> Succinyl-CoA + CO2 + NADH + H+ (R08549, EC 1.2.1.105). Catalysed by dihydrolipoyl dehydrogenase: lpdA; 2-oxoglutarate dehydrogenase E2 component (dihydrolipoamide succinyltransferase): BacF7301_15240.
alpha-D-Glucose 6-phosphate <=> beta-D-Fructose 6-phosphate (R02740, EC 5.3.1.9). Catalysed by glucose-6-phosphate isomerase: BacF7301_25625.
L-Serine => Ammonia + Pyruvate. L-Serine <=> Pyruvate + Ammonia (R00220, EC 4.3.1.17). Catalysed by L-serine dehydratase: BacF7301_13870.

[Modules complete in this genome]
Serine biosynthesis, glycerate-3P => serine (M00020)
Cysteine biosynthesis, serine => cysteine (M00021)
Citrate cycle, first carbon oxidation, oxaloacetate => 2-oxoglutarate (M00010)
Citrate cycle, second carbon oxidation, 2-oxoglutarate => oxaloacetate (M00011)
Glycolysis, core module involving three-carbon compounds (M00002)
Pentose phosphate pathway (Pentose phosphate cycle) (M00004)
PRPP biosynthesis, ribose-5P => PRPP (M00005)
Pentose phosphate pathway, oxidative phase, glucose-6P => ribulose-5P (M00006)
Glycolysis (Embden-Meyerhof pathway), glucose => pyruvate (M00001)
Pentose phosphate pathway, non-oxidative phase, fructose-6P => ribose-5P (M00007)
Citrate cycle (TCA cycle, Krebs cycle) (M00009)
Glycine cleavage system (M00621)
Phosphate acetyltransferase-acetate kinase pathway, acetyl-CoA => acetate (M00579)
Pyruvate oxidation, pyruvate => acetyl-CoA (M00307)
CAM (Crassulacean acid metabolism), light (M00169)
